Alanine and Aspartate Metabolism in an organism or community that the file does not name
Subsystem of Ecoli.tcds.top3.gramNegN.cim8.manual (NoraBeier/cAAMsGEMs_of_SIHUMIx), a genome-scale metabolic model of an organism or community that the file does not name. It holds 9 reactions and 15 genes.
The model file names no subsystems; reactions are grouped by the subsystem or pathway that their identifiers have in BiGG, VMH, KEGG or MetaCyc, so a group may be only a fragment of its pathway.

reaction | equation | compartment | EC | gene rule | PMID
ALAR: Alanine racemase | L-Alanine <-> D-Alanine | cytosol | 5.1.1.1 | lcl_U00096_3_prot_AAC74274_1_1163 or lcl_U00096_3_prot_AAC75988_1_2895 or lcl_U00096_3_prot_AAC77023_1_3960 | -
DAAD: D-Amino acid dehydrogenase | D-Alanine + FAD + H2O -> FADH2 + Ammonium + Pyruvate | cytosol | 1.4.99.1 | lcl_U00096_3_prot_AAC74273_1_1162 | -
ALATA_L: L-alanine transaminase | 2-Oxoglutarate + L-Alanine <-> L-Glutamate + Pyruvate | cytosol | 2.6.1.2 | lcl_U00096_3_prot_AAC75350_1_2266 or lcl_U00096_3_prot_AAC75438_1_2355 | -
ASPTA: Aspartate transaminase | 2-Oxoglutarate + L-Aspartate <-> L-Glutamate + Oxaloacetate | cytosol | 2.6.1.1 | lcl_U00096_3_prot_AAC73701_1_592 or lcl_U00096_3_prot_AAC74014_1_903 or lcl_U00096_3_prot_AAC77024_1_3961 | -
ASNNpp: L-asparaginase | L-Asparagine + H2O -> L-Aspartate + Ammonium | periplasm | 3.5.1.1, 3.5.1.38, 3.5.5.4 | lcl_U00096_3_prot_AAC75994_1_2901 | -
ASNN: L-asparaginase | L-Asparagine + H2O -> L-Aspartate + Ammonium | cytosol | 3.5.1.1, 3.5.1.38, 3.5.5.4 | lcl_U00096_3_prot_AAC73915_1_803 or lcl_U00096_3_prot_AAC74837_1_1756 | -
ASNS1: Asparagine synthase (glutamine-hydrolysing) | L-Aspartate + ATP + L-Glutamine + H2O -> AMP + L-Asparagine + L-Glutamate + H+ + Diphosphate | cytosol | 6.3.5.4 | lcl_U00096_3_prot_AAC73768_1_653 | -
ASNS2: Asparagine synthetase | L-Aspartate + ATP + Ammonium -> AMP + L-Asparagine + H+ + Diphosphate | cytosol | 6.3.1.1, 6.3.5.4 | lcl_U00096_3_prot_AAC73768_1_653 or lcl_U00096_3_prot_AAC76767_1_3684 | -
ASPT: L-aspartase | L-Aspartate -> Fumarate + Ammonium | cytosol | 4.3.1.1 | lcl_U00096_3_prot_AAC77099_2_4047 | -